AGORA2 Staphylococcus aureus subsp aureus CIG1114, a genome-scale metabolic model of Staphylococcus aureus subsp aureus CIG1114: subsystems with one or two reactions

Polycyclic aromatic hydrocarbon degradation
- 1-Hydroxy-2-naphthoate + 2 H+ + NADH + O2 -> 1,2-Naphthalenediol + CO2 + H2O + NAD+ in the cytosol. Salicylate hydroxylase (EC 1.14.13.1), encoded by DH34_RS04375.
- H+ + NADH + O2 + Salicylic acid, o-Hydroxybenzoic acid -> Catechol + CO2 + H2O + NAD+ in the cytosol. salicylate,NADH:oxygen oxidoreductase (1-hydroxylating, decarboxylating) (EC 1.14.13.1), encoded by DH34_RS04375.

Benzoate degradation
- 2-Hydroxymuconate <-> 4-Oxalocrotonate in the cytosol. 4-oxalocrotonate tautomerase (EC 5.3.2.6), encoded by DH34_RS13410.

Aminobenzoate degradation
- 4-nitrophenyl phosphate(2-) + H2O -> H+ + phosphate + 4-Hydroxynitrobenzene, p-Nitrophenol in the cytosol. 4-Nitrophenyl phosphate phosphohydrolase (EC 3.1.3.1, 3.1.3.2, 3.1.3.41), encoded by DH34_RS06175.
- Benzamide + H2O -> benzoate + Ammonium in the cytosol. Acylamide aminohydrolase (EC 3.5.1.4), encoded by DH34_RS17305.

Methane metabolism
- formaldehyde + D-ribulose 5-phosphate(2-) <-> D-arabino-6-Phospho-hex-3-ulose in the cytosol. D-arabino-3-Hexulose 6-phosphate formaldehyde-lyase (EC 4.1.2.43), encoded by DH34_RS09425.
- D-arabino-6-Phospho-hex-3-ulose <-> D-Fructose 6-phosphate in the cytosol. 6-phospho-3-hexuloisomerase (EC 5.3.1.27), encoded by DH34_RS09430.

Oxidative phosphorylation
- 4 H+ [cytosol] + 0.5 O2 [cytosol] + Ubiquinol-8 [cytosol] -> H2O [cytosol] + 4 H+ [extracellular space] + Ubiquinone-8 [cytosol]. Cytochrome Cbb3 oxidase (Ubiquinol) (EC 1.10.3.10), encoded by 931433.3.1545_10.peg or 931433.3.1546_9.peg or 931433.3.1547_11.peg or 931433.3.1548_12.peg.
- H2O + Diphosphate -> H+ + 2 phosphate in the cytosol. Inorganic Diphosphatase (EC 3.6.1.1), encoded by DH34_RS16740.

tRNA Charging
- L-Glutamyl-tRNA(Glu) + H+ + NADPH -> L-Glutamate 1-semialdehyde + NADP+ + tRNA (Glu) in the cytosol. glutamyl-tRNA reductase (EC 1.2.1.70), encoded by DH34_RS15315.
- ATP + L-glutamate + tRNA (Glu) -> AMP + L-Glutamyl-tRNA(Glu) + Diphosphate in the cytosol. Glutamyl-tRNA synthetase (EC 6.1.1.17), encoded by DH34_RS09215.

Miscellaneous
- CO2 + H2O <-> H+ + Bicarbonate in the cytosol. Carboxylic Acid Dissociation (EC 4.2.1.1), no gene assigned.

Selenoamino acid metabolism
- H2O + selenomethionine <-> 2-Oxobutanoate + Methaneselenol + Ammonium in the cytosol. Cystathionine Gamma-Lyase (EC 4.4.1.1), encoded by 931433.3.1041.peg.

Biosynthesis of siderophore group nonribosomal peptides
- H2O + Isochorismate -> 2,3-Dihydro-2,3-dihydroxybenzoate + Pyruvate in the cytosol. isochorismatase (EC 3.3.2.1), encoded by DH34_RS06270.

Nitrogen metabolism
- NADH + 2 Nitric oxide + 2 O2 -> H+ + NAD+ + 2 Nitrate in the cytosol. nitric oxide dioxygenase (EC 1.14.12.17), encoded by 931433.3.792_87.peg.
- NADPH + 2 Nitric oxide + 2 O2 -> H+ + NADP+ + 2 Nitrate in the cytosol. nitric oxide dioxygenase (EC 1.14.12.17), encoded by 931433.3.792_87.peg.

Lipoate metabolism
- ATP + Lipoate <-> lipoyl-AMP(1-) + Diphosphate in the cytosol. RE1944 (EC 2.3.1.65), encoded by DH34_RS11500 or DH34_RS08315.

Sulfur metabolism
- 5 H+ + 3 NADPH + Sulfite -> 3 H2O + Hydrogen sulfide + 3 NADP+ in the cytosol. sulfite reductase (NADPH2) (EC 1.8.1.2), encoded by 931433.3.480_15.peg.
- H+ + NADPH + Oxidized thioredoxin <-> NADP+ + Reduced thioredoxin in the cytosol. Thioredoxin reductase (EC 1.8.1.9), encoded by DH34_RS10485 or DH34_RS14055 or DH34_RS04720.

Others
- H2O + Peptide-L-methionine + Oxidized thioredoxin <-> Peptide-L-methionine (R)-S-oxide + Reduced thioredoxin in the cytosol. Peptide-methionine thioredoxin-disulfide S-oxidoreductase, encoded by DH34_RS13750.